ecModel_batch of yeastGEM (broke-why/cell_factory_design_tutorials): Reactions with no subsystem (part 5 of 11)
Organism: an organism or community that the file does not name
2912 reactions and 975 genes.

958. (R)-lactate hydro-lyase (reversible) (No1)
   0.00022222 prot_Q04432 + pmet_r_4236_REV => (R)-lactate + H+  (cytoplasm)
   Genes: HSP31

959. (R)-lactate hydro-lyase (reversible) (No2)
   0.00022222 prot_Q04902 + pmet_r_4236_REV => (R)-lactate + H+  (cytoplasm)
   Genes: SNO4

960. (R)-lactate hydro-lyase (reversible) (No3)
   0.00022222 prot_Q08914 + pmet_r_4236_REV => (R)-lactate + H+  (cytoplasm)
   Genes: HSP33

961. (R)-lactate hydro-lyase (reversible) (No4)
   0.00022222 prot_Q08992 + pmet_r_4236_REV => (R)-lactate + H+  (cytoplasm)
   Genes: HSP32

962. (R)-lactate hydro-lyase (No2)
   pmet_r_4236 + 0.00022222 prot_Q04902 => H2O + methylglyoxal  (cytoplasm)
   Genes: SNO4

963. (R)-lactate hydro-lyase (No3)
   pmet_r_4236 + 0.00022222 prot_Q08914 => H2O + methylglyoxal  (cytoplasm)
   Genes: HSP33

964. (R)-lactate hydro-lyase (No4)
   pmet_r_4236 + 0.00022222 prot_Q08992 => H2O + methylglyoxal  (cytoplasm)
   Genes: HSP32

965. glutathione peridoxase (arm)
   2 glutathione + hydrogen peroxide => pmet_r_0483  (cytoplasm)
   Genes: URE2 or GPX2 or GRX1 or GRX2 or HYR1 or GPX1

966. glutathione peridoxase (No1)
   pmet_r_0483 + 4.1459e-07 prot_P23202 => glutathione disulfide + 2 H2O  (cytoplasm)
   Genes: URE2

967. glutathione oxidoreductase (arm)
   glutathione disulfide + H+ + NADPH => pmet_r_0481  (cytoplasm)
   Genes: (GRX1 and GLR1) or (GRX3 and GLR1) or (GRX2 and GLR1) or (GRX4 and GLR1)

968. glutathione oxidoreductase (No1)
   pmet_r_0481 + 3.0864e-07 prot_P25373 + 3.0864e-07 prot_P41921 => 2 glutathione + NADP(+)  (cytoplasm)
   Genes: GRX1 and GLR1

969. glutathione transport (arm)
   glutathione => pmet_r_1168  (cytoplasm)
   Genes: YCF1 or BPT1

970. (5-glutamyl)-peptide:amino-acid 5-glutamyltransferase (No1)
   glutathione + H2O + 7.3099e-09 prot_P38149 + 7.3099e-09 prot_P53871 => L-cysteinylglycine + L-glutamate  (cytoplasm)
   Genes: DUG2 and DUG3

971. Glutathione-specific gamma-glutamylcyclotransferase (Gamma-GCG) (EC 4.3.2.-) (No1)
   glutathione + 9.4805e-08 prot_P32656 => L-cysteinylglycine + 5-oxo-L-proline  (cytoplasm)
   Genes: GCG1

972. 5-oxo-L-proline amidohydrolase (ATP-hydrolysing) (No1)
   ATP + 2 H2O + 5-oxo-L-proline + 0.0023742 prot_P28273 => ADP + H+ + L-glutamate + phosphate  (cytoplasm)
   Genes: OXP1

973. Glutathione S-transferase 1 (EC 2.5.1.18) (GST-I) (arm)
   glutathione + RX => pmet_r_4200  (cytoplasm)
   Genes: GTO3 or ECM4

974. Glutathione S-transferase 1 (EC 2.5.1.18) (GST-I) (No1)
   pmet_r_4200 + 2.5184e-05 prot_Q04806 => HX + R-S-glutathione  (cytoplasm)
   Genes: GTO3

975. Glutathione S-transferase 1 (EC 2.5.1.18) (GST-I) (reversible) (arm)
   HX + R-S-glutathione => pmet_r_4200_REV  (cytoplasm)
   Genes: GTO3 or ECM4

976. Glutathione S-transferase 1 (EC 2.5.1.18) (GST-I) (reversible) (No1)
   7.2755e-06 prot_Q04806 + pmet_r_4200_REV => glutathione + RX  (cytoplasm)
   Genes: GTO3

977. glutathione:dehydroascorbate oxidoreductase (No1)
   2 glutathione + dehydroascorbate + 5.565e-09 prot_P36156 => glutathione disulfide + ascorbate  (cytoplasm)
   Genes: ECM4

978. glutathione peridoxase (reversible) (arm)
   glutathione disulfide + 2 H2O => pmet_r_0483_REV  (cytoplasm)
   Genes: URE2 or GPX2 or GRX1 or GRX2 or HYR1 or GPX1

979. glutathione peridoxase (reversible) (No1)
   4.1459e-07 prot_P23202 + pmet_r_0483_REV => 2 glutathione + hydrogen peroxide  (cytoplasm)
   Genes: URE2

980. glutathione peridoxase (reversible) (No2)
   2.9026e-07 prot_P38143 + pmet_r_0483_REV => 2 glutathione + hydrogen peroxide  (cytoplasm)
   Genes: GPX2

981. glutathione peridoxase (reversible) (No3)
   2.9026e-07 prot_P25373 + pmet_r_0483_REV => 2 glutathione + hydrogen peroxide  (cytoplasm)
   Genes: GRX1

982. glutathione peridoxase (reversible) (No4)
   2.9026e-07 prot_P17695 + pmet_r_0483_REV => 2 glutathione + hydrogen peroxide  (cytoplasm)
   Genes: GRX2

983. glutathione peridoxase (reversible) (No5)
   2.9026e-07 prot_P40581 + pmet_r_0483_REV => 2 glutathione + hydrogen peroxide  (cytoplasm)
   Genes: HYR1

984. glutathione peridoxase (reversible) (No6)
   2.9026e-07 prot_P36014 + pmet_r_0483_REV => 2 glutathione + hydrogen peroxide  (cytoplasm)
   Genes: GPX1

985. glutathione:dehydroascorbate oxidoreductase (reversible) (No1)
   glutathione disulfide + ascorbate + 2.7825e-09 prot_P36156 => 2 glutathione + dehydroascorbate  (cytoplasm)
   Genes: ECM4

986. Glutathione S-transferase 1 (EC 2.5.1.18) (GST-I) (reversible) (No2)
   2.7825e-09 prot_P36156 + pmet_r_4200_REV => glutathione + RX  (cytoplasm)
   Genes: ECM4

987. Glutathione S-transferase 1 (EC 2.5.1.18) (GST-I) (No2)
   pmet_r_4200 + 2.7825e-09 prot_P36156 => HX + R-S-glutathione  (cytoplasm)
   Genes: ECM4

988. glutathione oxidoreductase (No2)
   pmet_r_0481 + 3.0864e-07 prot_P41921 + 3.0864e-07 prot_Q03835 => 2 glutathione + NADP(+)  (cytoplasm)
   Genes: GRX3 and GLR1

989. glutathione oxidoreductase (No3)
   pmet_r_0481 + 3.0864e-07 prot_P41921 + 3.0864e-07 prot_P17695 => 2 glutathione + NADP(+)  (cytoplasm)
   Genes: GRX2 and GLR1

990. glutathione oxidoreductase (No4)
   pmet_r_0481 + 3.0864e-07 prot_P41921 + 3.0864e-07 prot_P32642 => 2 glutathione + NADP(+)  (cytoplasm)
   Genes: GRX4 and GLR1

991. glutathione peridoxase (No2)
   pmet_r_0483 + 2.9026e-07 prot_P38143 => glutathione disulfide + 2 H2O  (cytoplasm)
   Genes: GPX2

992. glutathione peridoxase (No3)
   2.9026e-07 prot_P25373 + pmet_r_0483 => glutathione disulfide + 2 H2O  (cytoplasm)
   Genes: GRX1

993. glutathione peridoxase (No4)
   2.9026e-07 prot_P17695 + pmet_r_0483 => glutathione disulfide + 2 H2O  (cytoplasm)
   Genes: GRX2

994. glutathione peridoxase (No5)
   pmet_r_0483 + 2.9026e-07 prot_P40581 => glutathione disulfide + 2 H2O  (cytoplasm)
   Genes: HYR1

995. glutathione peridoxase (No6)
   pmet_r_0483 + 2.9026e-07 prot_P36014 => glutathione disulfide + 2 H2O  (cytoplasm)
   Genes: GPX1

996. L-allo-threonine dehydrogenase (reversible) (No1)
   H+ + L-2-amino-3-oxobutanoate + NADPH + 5.2609e-06 prot_Q05016 => L-allothreonine + NADP(+)  (cytoplasm)
   Genes: YMR226C

997. L-allo-threonine aldolase (No1)
   L-allothreonine + 6.4599e-06 prot_P37303 => acetaldehyde + L-glycine  (cytoplasm)
   Genes: GLY1

998. IMP dehydrogenase (No2)
   pmet_r_0565 + 0.00011292 prot_P50095 => H+ + NADH + xanthosine-5-phosphate  (cytoplasm)
   Genes: IMD3

999. IMP dehydrogenase (No3)
   pmet_r_0565 + 0.00011292 prot_P50094 => H+ + NADH + xanthosine-5-phosphate  (cytoplasm)
   Genes: IMD4

1000. inosine monophosphate cyclohydrolase (reversible) (arm)
   H2O + IMP => pmet_r_0570_REV  (cytoplasm)
   Genes: ADE16 or ADE17

1001. inosine monophosphate cyclohydrolase (reversible) (No1)
   3.23e-05 prot_P54113 + pmet_r_0570_REV => phosphoribosyl-formamido-carboxamide  (cytoplasm)
   Genes: ADE16

1002. inosine monophosphate cyclohydrolase (reversible) (No2)
   3.23e-05 prot_P38009 + pmet_r_0570_REV => phosphoribosyl-formamido-carboxamide  (cytoplasm)
   Genes: ADE17

1003. inosine monophosphate cyclohydrolase (No2)
   pmet_r_0570 + 3.23e-05 prot_P38009 => H2O + IMP  (cytoplasm)
   Genes: ADE17

1004. phosphoribosylaminoimidazolecarboxamide formyltransferase (No2)
   3.23e-05 prot_P38009 + pmet_r_0912 => phosphoribosyl-formamido-carboxamide + THF  (cytoplasm)
   Genes: ADE17

1005. tryptophanyl-tRNA synthetase (No1)
   ATP + L-tryptophan + tRNA(Trp) + 0.00019841 prot_Q12109 => AMP + diphosphate + Trp-tRNA(Trp)  (cytoplasm)
   Genes: WRS1

1006. D-aminoacyl-tRNA deacylase (DTD) (EC 3.1.1.96) (D-tyrosyl-tRNA(Tyr) deacylase) (Gly-tRNA(Ala) deacylase) (EC 3.1.1.-) (reversible) (No1)
   H+ + tRNA(Tyr) + D-tyrosine + 9.2593e-07 prot_Q07648 => H2O + D-tyrosyl-tRNA(Tyr)  (cytoplasm)
   Genes: DTD1

1007. D-aminoacyl-tRNA deacylase (DTD) (EC 3.1.1.96) (D-tyrosyl-tRNA(Tyr) deacylase) (Gly-tRNA(Ala) deacylase) (EC 3.1.1.-) (No1)
   H2O + D-tyrosyl-tRNA(Tyr) + 9.2593e-07 prot_Q07648 => H+ + tRNA(Tyr) + D-tyrosine  (cytoplasm)
   Genes: DTD1

1008. L-lactaldehyde:NADP+ 1-oxidoreductase (No2)
   pmet_r_0688 + 7.5689e-05 prot_Q12068 => (S)-lactaldehyde + NADP(+)  (cytoplasm)
   Genes: GRE2

1009. dihydroxyacetone kinase (No2)
   pmet_r_0354 + 1.1564e-05 prot_P54838 => ADP + dihydroxyacetone phosphate + H+  (cytoplasm)
   Genes: DAK1

1010. aldehyde dehydrogenase (2-methylbutanol, NADP) (No2)
   2.3641e-06 prot_Q12458 + pmet_r_0168 => 2-methylbutanol + NADP(+)  (cytoplasm)
   Genes: YPR1

1011. aldehyde dehydrogenase (2-methylbutanol, NADP) (No3)
   pmet_r_0168 + 3.0864e-07 prot_Q04894 => 2-methylbutanol + NADP(+)  (cytoplasm)
   Genes: ADH6

1012. 3-methyl-2-oxopentanoate decarboxylase (No2)
   4.4803e-06 prot_P26263 + pmet_r_0064 => 2-methylbutanal + carbon dioxide  (cytoplasm)
   Genes: PDC6

1013. 3-methyl-2-oxopentanoate decarboxylase (No3)
   4.4803e-06 prot_P06169 + pmet_r_0064 => 2-methylbutanal + carbon dioxide  (cytoplasm)
   Genes: PDC1

1014. 3-methyl-2-oxopentanoate decarboxylase (No4)
   4.4803e-06 prot_P16467 + pmet_r_0064 => 2-methylbutanal + carbon dioxide  (cytoplasm)
   Genes: PDC5

1015. phosphoserine phosphatase (L-serine) (No1)
   3-phospho-serine + H2O + 3.4549e-07 prot_P42941 => L-serine + phosphate  (cytoplasm)
   Genes: SER2

1016. phosphoglycerate dehydrogenase (No2)
   pmet_r_0891 + 8.9318e-07 prot_P40510 => 3-phospho-hydroxypyruvate + H+ + NADH  (cytoplasm)
   Genes: SER33

1017. glyceraldehyde-3-phosphate dehydrogenase (No2)
   pmet_r_0486 + 9.57854e-06 prot_P00360 => 1,3-bisphospho-D-glycerate + H+ + NADH  (cytoplasm)
   Genes: TDH1

1018. glyceraldehyde-3-phosphate dehydrogenase (No3)
   pmet_r_0486 + 1.66334e-05 prot_P00358 => 1,3-bisphospho-D-glycerate + H+ + NADH  (cytoplasm)
   Genes: TDH2

1019. L-tryptophan:oxygen 2,3-oxidoreductase (decyclizing) (No1)
   L-tryptophan + oxygen + 2.3148e-05 prot_P47125 => N-formyl-L-kynurenine  (cytoplasm)
   Genes: BNA2

1020. N-formyl-L-kynurenine amidohydrolase (No1)
   H2O + N-formyl-L-kynurenine + 1.7253e-06 prot_Q04066 => formate + H+ + L-kynurenine  (cytoplasm)
   Genes: BNA7

1021. orotate phosphoribosyltransferase (No2)
   pmet_r_0820 + 0.00021368 prot_P30402 => orotate + PRPP  (cytoplasm)
   Genes: URA10

1022. orotidine-5'-phosphate decarboxylase (No1)
   H+ + orotidine 5'-(dihydrogen phosphate) + 4.8733e-07 prot_P03962 => carbon dioxide + UMP  (cytoplasm)
   Genes: URA3

1023. orotate phosphoribosyltransferase (reversible) (No2)
   2.572e-05 prot_P30402 + pmet_r_0820_REV => diphosphate + orotidine 5'-(dihydrogen phosphate)  (cytoplasm)
   Genes: URA10

1024. phosphogluconate dehydrogenase (No2)
   pmet_r_0889 + 7.6313e-06 prot_P38720 => carbon dioxide + D-ribulose 5-phosphate + NADPH  (cytoplasm)
   Genes: GND1

1025. 6-phosphogluconolactonase (No2)
   pmet_r_0091 + 2.7778e-05 prot_P38858 => 6-phospho-D-gluconate + H+  (cytoplasm)
   Genes: SOL3

1026. xylitol dehydrogenase (D-xyulose-forming) (No1)
   NAD + xylitol + 1.634e-06 prot_Q07993 => D-xylulose + H+ + NADH  (cytoplasm)
   Genes: XYL2

1027. xylulokinase (No1)
   ATP + D-xylulose + 0.00043403 prot_P42826 => ADP + D-xylulose 5-phosphate + H+  (cytoplasm)
   Genes: XKS1

1028. 5-methylthioribose-1-phosphate isomerase (No1)
   S-methyl-5-thio-alpha-D-ribose 1-phosphate + 1.6633e-08 prot_Q06489 => S-methyl-5-thio-D-ribulose 1-phosphate  (cytoplasm)
   Genes: MRI1

1029. 5-methylthio-5-deoxy-D-ribulose 1-phosphate dehydratase (No1)
   S-methyl-5-thio-D-ribulose 1-phosphate + 1.6835e-05 prot_P47095 => 5-(methylsulfanyl)-2,3-dioxopentyl phosphate + H2O  (cytoplasm)
   Genes: MDE1

1030. 2,3-diketo-5-methylthio-1-phosphopentane degradation reaction (No1)
   5-(methylsulfanyl)-2,3-dioxopentyl phosphate + 3 H2O + 2.354e-05 prot_P32626 + 2.354e-05 prot_Q03677 => 4-methylthio-2-oxobutanoate + formate + 6 H+ + phosphate  (cytoplasm)
   Genes: UTR4 and ADI1

1031. 5-methylthioribose-1-phosphate isomerase (reversible) (No1)
   S-methyl-5-thio-D-ribulose 1-phosphate + 1.6633e-08 prot_Q06489 => S-methyl-5-thio-alpha-D-ribose 1-phosphate  (cytoplasm)
   Genes: MRI1

1032. spermine synthase (No1)
   S-adenosylmethioninamine + spermidine + 8.6806e-06 prot_Q12455 => 5'-S-methyl-5'-thioadenosine + H+ + spermine  (cytoplasm)
   Genes: SPE4

1033. poylamine oxidase (No1)
   H2O + oxygen + spermine + 7.1225e-06 prot_P50264 => 3-aminopropanal + hydrogen peroxide + spermidine  (cytoplasm)
   Genes: FMS1

1034. 3-isopropylmalate dehydratase (No1)
   (2R,3S)-3-isopropylmalate + 2.9965e-05 prot_P07264 => 2-isopropylmaleic acid + H2O  (cytoplasm)
   Genes: LEU1

1035. 3-isopropylmalate dehydrogenase (No1)
   (2R,3S)-3-isopropylmalate + NAD + 3.0694e-05 prot_P04173 => (2S)-2-isopropyl-3-oxosuccinate + H+ + NADH  (cytoplasm)
   Genes: LEU2

1036. 2-oxo-4-methyl-3-carboxypentanoate decarboxylation (No1)
   (2S)-2-isopropyl-3-oxosuccinate + H+ + 2.2474e-07 prot_P47176 => 4-methyl-2-oxopentanoate + carbon dioxide  (cytoplasm)
   Genes: BAT2

1037. 2-isopropylmalate synthase (No2)
   pmet_r_0024 + 2.0143e-05 prot_Q12166 => 2-isopropylmalate + coenzyme A + H+  (cytoplasm)
   Genes: LEU9

1038. 2-keto-4-methylthiobutyrate transamination (No2)
   pmet_r_0026 + 2.584e-07 prot_P47176 => 2-oxoglutarate + L-methionine  (cytoplasm)
   Genes: BAT2

1039. 2-keto-4-methylthiobutyrate transamination (No3)
   2.3148e-07 prot_P53090 + pmet_r_0026 => 2-oxoglutarate + L-methionine  (cytoplasm)
   Genes: ARO8

1040. 2-keto-4-methylthiobutyrate transamination (No4)
   pmet_r_0026 + 1.8038e-07 prot_P38840 => 2-oxoglutarate + L-methionine  (cytoplasm)
   Genes: ARO9

1041. glutamate dehydrogenase (NADP) (No2)
   pmet_r_0471 + 5.2087e-06 prot_P07262 => H2O + L-glutamate + NADP(+)  (cytoplasm)
   Genes: GDH1

1042. L-aminoadipate-semialdehyde dehydrogenase (NADPH) (No1)
   ATP + H+ + L-2-aminoadipate + NADPH + 6.6613e-06 prot_P07702 + 6.6613e-06 prot_P50113 => AMP + diphosphate + L-allysine + NADP(+)  (cytoplasm)
   Genes: LYS2 and LYS5

1043. 2-aminoadipate transaminase (No2)
   pmet_r_0018 + 2.3148e-07 prot_P53090 => 2-oxoglutarate + L-2-aminoadipate  (cytoplasm)
   Genes: ARO8

1044. 2-aminoadipate transaminase (No3)
   pmet_r_0018 + 1.8038e-07 prot_P47039 => 2-oxoglutarate + L-2-aminoadipate  (cytoplasm)
   Genes: BNA3

1045. pantothenate synthase (No1)
   (R)-pantoate + ATP + beta-alanine + 0.0017361 prot_P40459 => (R)-pantothenate + AMP + diphosphate + H+  (cytoplasm)
   Genes: PAN6

1046. pantothenate kinase (No1)
   (R)-pantothenate + ATP + 0.00013103 prot_Q04430 => (R)-4'-phosphopantothenic acid + ADP + H+  (cytoplasm)
   Genes: CAB1

1047. methionine adenosyltransferase (No2)
   pmet_r_0726 + 0.000476463 prot_P10659 => diphosphate + phosphate + S-adenosyl-L-methionine  (cytoplasm)
   Genes: SAM1

1048. cystathionine b-lyase (No2)
   pmet_r_0308 + 0.00030525 prot_P53101 => ammonium + L-homocysteine + pyruvate  (cytoplasm)
   Genes: STR3

1049. O-succinylhomoserine lyase (L-cysteine) (No2)
   pmet_r_0815 + 2.2957e-06 prot_Q04533 => H+ + L-cystathionine + succinate  (cytoplasm)
   Genes: YML082W

1050. O-succinylhomoserine lyase (L-cysteine) (No3)
   0.0018519 prot_P31373 + pmet_r_0815 => H+ + L-cystathionine + succinate  (cytoplasm)
   Genes: CYS3

1051. O-Succinyl-L-homoserine succinate-lyase (deaminating; 2-oxobutanoate-forming) (reversible) (No2)
   2.2957e-06 prot_Q04533 + pmet_r_4274_REV => H2O + O-succinyl-L-homoserine  (cytoplasm)
   Genes: YML082W

1052. 3-Oxopropanoate:NAD+ oxidoreductase (decarboxylating, CoA-acetylating)
   coenzyme A + NAD + 3-oxopropanoate => acetyl-CoA + carbon dioxide + NADH  (cytoplasm)

1053. 3-oxopropanoate carboxy-lyase
   H+ + 3-oxopropanoate => acetaldehyde + carbon dioxide  (cytoplasm)

1054. aldehyde dehydrogenase (3-aminopropanal, NAD) (No2)
   pmet_r_0172 + 4.1152e-06 prot_P54114 => beta-alanine + 2 H+ + NADH  (cytoplasm)
   Genes: ALD3

1055. aldehyde dehydrogenase (3-aminopropanal, NAD) (No3)
   pmet_r_0172 + 8.7627e-06 prot_P47771 => beta-alanine + 2 H+ + NADH  (cytoplasm)
   Genes: ALD2

1056. acetyl-CoA synthetase (No2)
   pmet_r_0112 + 4.4516e-06 prot_P52910 => acetyl-CoA + AMP + diphosphate  (cytoplasm)
   Genes: ACS2

1057. phosphopentomutase (No2)
   1.292e-06 prot_P37012 + pmet_r_0907 => ribose-5-phosphate  (cytoplasm)
   Genes: PGM2

1058. phosphopentomutase (No3)
   pmet_r_0907 + 1.6057e-06 prot_Q03262 => ribose-5-phosphate  (cytoplasm)
   Genes: PRM15

1059. bicarbonate formation
   carbon dioxide + H2O => bicarbonate + H+  (mitochondrion)

1060. bicarbonate formation (reversible)
   bicarbonate + H+ => carbon dioxide + H2O  (mitochondrion)

1061. bicarbonate formation
   carbon dioxide + H2O => bicarbonate + H+  (nucleus)

1062. bicarbonate formation (reversible)
   bicarbonate + H+ => carbon dioxide + H2O  (nucleus)

1063. bicarbonate formation
   carbon dioxide + H2O => bicarbonate + H+  (extracellular)

1064. bicarbonate formation (reversible)
   bicarbonate + H+ => carbon dioxide + H2O  (extracellular)

1065. CMP nucleosidase
   CMP + H2O => cytosine + ribose-5-phosphate  (cytoplasm)

1066. cytosine deaminase (No1)
   cytosine + H+ + H2O + 1.634e-06 prot_Q12178 => ammonium + uracil  (cytoplasm)
   Genes: FCY1

1067. cytidylate kinase (CMP)
   ATP + CMP => ADP + CDP  (cytoplasm)

1068. ATP deamination
   ATP + H+ + H2O => ammonium + ITP  (cytoplasm)

1069. nucleoside triphosphatase (No1)
   H2O + ITP + 2.638e-06 prot_P40009 => H+ + IDP + phosphate  (cytoplasm)
   Genes: YND1

1070. nucleoside diphosphatase (No1)
   H2O + IDP + 3.4766e-06 prot_P40009 => H+ + IMP + phosphate  (cytoplasm)
   Genes: YND1

1071. nucleoside diphosphate kinase (No1)
   ATP + IDP + 1.0522e-06 prot_P36010 => ADP + ITP  (cytoplasm)
   Genes: YNK1

1072. ADP deamination
   ADP + H+ + H2O => ammonium + IDP  (cytoplasm)

1073. L-1-pyrroline-3-hydroxy-5-carboxylate spontaneous conversion to L-4-hydroxyglutamate semialdehyde
   1-pyrroline-3-hydroxy-5-carboxylic acid + H+ + H2O => L-4-hydroxyglutamic semialdehyde  (mitochondrion)

1074. panthetheine-phosphate adenylyltransferase
   ATP + H+ + pantetheine 4'-phosphate => 3'-dephospho-CoA + diphosphate  (mitochondrion)

1075. lysoPC acyltransferase (1-16:0, 2-16:1), mitochondrial membrane
   1-acylglycerophosphocholine (16:0) + palmitoleoyl-CoA(4-) => phosphatidylcholine (1-16:0, 2-16:1) + coenzyme A  (mitochondrial membrane)

1076. lysoPC acyltransferase (1-16:0, 2-18:1), mitochondrial membrane
   1-acylglycerophosphocholine (16:0) + oleoyl-CoA => phosphatidylcholine (1-16:0, 2-18:1) + coenzyme A  (mitochondrial membrane)

1077. lysoPC acyltransferase (1-16:1, 2-16:1), mitochondrial membrane
   1-acylglycerophosphocholine (16:1) + palmitoleoyl-CoA(4-) => phosphatidylcholine (1-16:1, 2-16:1) + coenzyme A  (mitochondrial membrane)

1078. lysoPC acyltransferase (1-16:1, 2-18:1), mitochondrial membrane
   1-acylglycerophosphocholine (16:1) + oleoyl-CoA => phosphatidylcholine (1-16:1, 2-18:1) + coenzyme A  (mitochondrial membrane)

1079. lysoPC acyltransferase (1-18:0, 2-16:1), mitochondrial membrane
   1-acylglycerophosphocholine (18:0) + palmitoleoyl-CoA(4-) => phosphatidylcholine (1-18:0, 2-16:1) + coenzyme A  (mitochondrial membrane)

1080. lysoPC acyltransferase (1-18:0, 2-18:1), mitochondrial membrane
   1-acylglycerophosphocholine (18:0) + oleoyl-CoA => phosphatidylcholine (1-18:0, 2-18:1) + coenzyme A  (mitochondrial membrane)

1081. lysoPC acyltransferase (1-18:1, 2-16:1), mitochondrial membrane
   1-acylglycerophosphocholine (18:1) + palmitoleoyl-CoA(4-) => phosphatidylcholine (1-18:1, 2-16:1) + coenzyme A  (mitochondrial membrane)

1082. lysoPC acyltransferase (1-18:1, 2-18:1), mitochondrial membrane
   1-acylglycerophosphocholine (18:1) + oleoyl-CoA => phosphatidylcholine (1-18:1, 2-18:1) + coenzyme A  (mitochondrial membrane)

1083. non-growth associated maintenance reaction
   ATP + H2O => ADP + H+ + phosphate  (cytoplasm)

1084. Iron sulfur cluster assembly protein 2, mitochondrial (Iron sulfur cluster scaffold protein 2)
   S-sulfanyl-[L-cysteine desulfurase] + [disordered-form [Fe-S] cluster scaffold protein] => S-sulfanyl-[cysteine desulfurase]-[disordered-form scaffold protein] complex  (mitochondrion)
   Genes: ISU2 or ISU1

1085. Glycerol-2-phosphate phosphohydrolase
   H2O + glycerol 2-phosphate(2-) => glycerol + phosphate  (cytoplasm)

1086. acid phosphatase / phosphotransferase
   H2O + O-phospho-L-threonine => L-threonine + phosphate  (cytoplasm)

1087. Guanosine 3'-phosphate phosphohydrolase
   H2O + 3'-GMP => guanosine + phosphate  (cytoplasm)

1088. 2-phosphoglycolate phosphohydrolase
   H2O + 2-phosphoglycolate => phosphate + glycolate  (cytoplasm)

1089. alkaline phosphatase
   H2O + cysteamine S-phosphate => phosphate + cysteamine  (cytoplasm)

1090. Cysteamine:oxygen oxidoreductase
   oxygen + cysteamine => H+ + hypotaurine  (cytoplasm)

1091. hypotaurine:NAD+ oxidoreductase
   H2O + NAD + hypotaurine => H+ + NADH + taurine  (cytoplasm)

1092. Uridine 3'-monophosphate phosphohydrolase
   H2O + 3'-UMP => phosphate + uridine  (cytoplasm)

1093. dipeptidase
   H2O + Gly-Met => L-methionine + L-glycine  (vacuole)

1094. Methionine aminopeptidase 2 (MAP 2) (MetAP 2) (EC 3.4.11.18) (Peptidase M) (reversible) (arm)
   L-methionine + L-alanine => pmet_r_4156_REV  (vacuole)
   Genes: MAP2 or MAP1

1095. R07420
   N-phosphocreatine => phosphate + creatinine  (cytoplasm)

1096. acid phosphatase / phosphotransferase
   H2O + O(4)-phospho-L-tyrosine => L-tyrosine + phosphate  (cytoplasm)

1097. cyclic phosphodiesterase
   H2O + 2',3'-cyclic UMP => H+ + uridine 2'-phosphate  (cytoplasm)

1098. alkaline phosphatase
   H2O + uridine 2'-phosphate => phosphate + uridine  (cytoplasm)

1099. 3-Sulfino-L-alanine 4-carboxy-lyase
   H2O + 3-sulfino-L-alanine => L-alanine + sulphite  (cytoplasm)

1100. adenosine 3'-phosphate phosphohydrolase
   H2O + 3'-AMP => adenosine + phosphate  (cytoplasm)

1101. alpha-glucosidase
   H2O + 6-O-alpha-D-glucopyranosyl-D-fructofuranose => D-fructose + D-glucose  (cytoplasm)

1102. D-Gluconate:NADP+ 5-oxidoreductase
   H+ + NADPH + 5-dehydro-D-gluconate => NADP(+) + D-gluconate  (cytoplasm)

1103. dipeptidase
   H2O + Ala-Asp => L-aspartate + L-alanine  (vacuole)

1104. cyclic phosphodiesterase
   H2O + 2',3'-cyclic CMP => H+ + cytidine 2'-phosphate  (cytoplasm)

1105. alkaline phosphatase
   H2O + cytidine 2'-phosphate => cytidine + phosphate  (cytoplasm)

1106. cytidine deaminase (No1)
   cytidine + H+ + H2O + 5.787e-05 prot_Q06549 => ammonium + uridine  (cytoplasm)
   Genes: CDD1

1107. cytidine kinase (GTP) (No1)
   cytidine + GTP + 8.6806e-05 prot_P27515 => CMP + GDP + H+  (cytoplasm)
   Genes: URK1

1108. ATP:D-tagatose 6-phosphotransferase
   ATP + D-tagatose => ADP + H+ + D-tagatofuranose 6-phosphate  (cytoplasm)

1109. Maltodextrin glucosidase (maltotriose)
   H2O + alpha-maltotriose => D-glucose + maltose  (extracellular)

1110. alpha-glucosidase (reversible)
   D-fructose + D-glucose => H2O + turanose  (extracellular)

1111. alpha-glucosidase
   H2O + turanose => D-fructose + D-glucose  (extracellular)

1112. L-alanyl-gamma-L-glutamate peptidase
   H2O + Ala-Glu => L-glutamate + L-alanine  (vacuole)

1113. L-cysteate bisulfite-lyase (deaminating)
   H2O + L-cysteate => ammonium + pyruvate + sulphite  (cytoplasm)

1114. cyclic phosphodiesterase
   H2O + 2',3'-cyclic GMP => H+ + guanosine 2'-monophosphate  (cytoplasm)

1115. alkaline phosphatase
   H2O + guanosine 2'-monophosphate => guanosine + phosphate  (cytoplasm)

1116. deoxynucleotide 3'-phosphatase
   H2O + thymidine 3'-monophosphate => phosphate + thymidine  (cytoplasm)

1117. cytosol nonspecific dipeptidase
   H2O + Ala-Gln => L-glutamine + L-alanine  (vacuole)

1118. Cytosol non-specific dipeptidase
   H2O + Ala-His => L-histidine + L-alanine  (vacuole)

1119. Cytosol non-specific dipeptidase
   H2O + Ala-Thr => L-alanine + L-threonine  (vacuole)

1120. Cytosol non-specific dipeptidase
   H2O + Gly-Asn => L-asparagine + L-glycine  (vacuole)

1121. Cytosol non-specific dipeptidase
   H2O + Gly-Gln => L-glutamine + L-glycine  (vacuole)

1122. nucleotide-specific phosphatase (thymidine 5'-monophosphate)
   H2O + thymidine 5'-monophosphate => phosphate + thymidine  (cytoplasm)

1123. cytosol nonspecific dipeptidase
   H2O + Gly-Glu => L-glutamate + L-glycine  (vacuole)

1124. arabinose reductase (D-arabinose)
   D-arabinose + H+ + NADPH => NADP(+) + D-arabinitol  (cytoplasm)

1125. D-arabinitol:NAT 4-oxidoreductase
   NAD + D-arabinitol => D-xylulose + H+ + NADH  (cytoplasm)

1126. Ketol-acid reductoisomerase, mitochondrial
   NADPH + 2-acetyllactic acid => H+ + NADP(+) + 3-hydroxy-3-methyl-2-oxobutanoate  (cytoplasm)

1127. a-galactosidase (stachyose)
   H2O + stachyose => D-galactose + raffinose  (cytoplasm)

1128. galactokinase (No1)
   ATP + D-galactose + 1.2456e-05 prot_P04385 => ADP + alpha-D-galactose 1-phosphate + H+  (cytoplasm)
   Genes: GAL1

1129. 2-aceto-2-hydroxybutanoate synthase (arm)
   2-oxobutanoate + H+ + pyruvate => pmet_r_0016  (mitochondrion)
   Genes: (ILV6 and ILV2) or ILV2

1130. 2-deoxy-D-arabino-heptulosonate 7-phosphate synthetase (arm)
   D-erythrose 4-phosphate + H2O + phosphoenolpyruvate => pmet_r_0020  (mitochondrion)
   Genes: ARO3 or ARO4

1131. 3-hexaprenyl-4,5-dihydroxybenzoate hydroxylase (arm)
   3-hexaprenyl-4-hydroxybenzoic acid + 0.5 oxygen => pmet_r_0043  (cytoplasm)
   Genes: YAH1 or ARH1

1132. 3-hexaprenyl-4,5-dihydroxybenzoate hydroxylase (No1)
   pmet_r_0043 + 5.4897e-06 prot_Q12184 => 3-hexaprenyl-4,5-dihydroxybenzoic acid  (cytoplasm)
   Genes: YAH1

1133. 3-hexaprenyl-4,5-dihydroxybenzoate hydroxylase (No2)
   pmet_r_0043 + 5.4897e-06 prot_P48360 => 3-hexaprenyl-4,5-dihydroxybenzoic acid  (cytoplasm)
   Genes: ARH1

1134. 5'-nucleotidase (CMP) (arm)
   CMP + H2O => pmet_r_0076  (cytoplasm)
   Genes: PHM8 or SDT1

1135. 5'-nucleotidase (CMP) (No1)
   pmet_r_0076 + 3.3347e-07 prot_P40025 => cytidine + phosphate  (cytoplasm)
   Genes: PHM8

1136. 5'-nucleotidase (CMP) (No2)
   pmet_r_0076 + 3.3347e-07 prot_P53078 => cytidine + phosphate  (cytoplasm)
   Genes: SDT1

1137. acetolactate synthase (arm)
   H+ + 2 pyruvate => pmet_r_0097  (mitochondrion)
   Genes: (ILV6 and ILV2) or ILV2

1138. acid phosphatase (secreted) (arm)
   FMN + H2O => pmet_r_0116  (extracellular)
   Genes: PHO5 or PHO11 or PHO3 or PHO12

1139. acyl-CoA:sterol acyltransferase (oleoyl-CoA:ergosterol), ER membrane (arm)
   oleoyl-CoA + ergosterol => pmet_r_0127  (endoplasmic reticulum membrane)
   Genes: ARE1 or ARE2

1140. acyl-CoA:sterol acyltransferase (palmitoleoyl-CoA:ergosterol), ER membrane (arm)
   palmitoleoyl-CoA(4-) + ergosterol => pmet_r_0132  (endoplasmic reticulum membrane)
   Genes: ARE1 or ARE2

1141. adenylate kinase (arm)
   AMP + ATP => pmet_r_0148  (cytoplasm)
   Genes: FAP7 or ADK1

1142. adenylate kinase (No1)
   pmet_r_0148 + 5.5556e-06 prot_Q12055 => 2 ADP  (cytoplasm)
   Genes: FAP7

1143. adenylate kinase (No2)
   pmet_r_0148 + 5.5556e-06 prot_P07170 => 2 ADP  (cytoplasm)
   Genes: ADK1

1144. mitochondrial alcohol dehydrogenase (arm)
   acetaldehyde + H+ + NADH => pmet_r_0165  (mitochondrion)
   Genes: ADH4 or ADH3

1145. aldehyde dehydrogenase (2-methylbutanol, NAD) (arm)
   2-methylbutanal + H+ + NADH => pmet_r_0167  (mitochondrion)
   Genes: ADH4 or ADH3

1146. aldehyde dehydrogenase (2-phenylethanol, NAD) (arm)
   H+ + NADH + phenylacetaldehyde => pmet_r_0170  (mitochondrion)
   Genes: ADH4 or ADH3

1147. aldehyde dehydrogenase (acetylaldehyde, NADP) (arm)
   acetaldehyde + H2O + NADP(+) => pmet_r_0175  (mitochondrion)
   Genes: ALD5 or ALD4

1148. aldehyde dehydrogenase (indole-3-acetaldehyde, NADP) (arm)
   H2O + indol-3-ylacetaldehyde + NADP(+) => pmet_r_0178  (mitochondrion)
   Genes: ALD5 or ALD4

1149. aldehyde dehydrogenase (isoamyl alcohol, NAD) (arm)
   3-methylbutanal + H+ + NADH => pmet_r_0180  (mitochondrion)
   Genes: ADH4 or ADH3

1150. aldehyde dehydrogenase (isobutyl alcohol, NAD) (arm)
   H+ + isobutyraldehyde + NADH => pmet_r_0183  (mitochondrion)
   Genes: ADH4 or ADH3

1151. aldehyde dehydrogenase (tryptophol, NAD) (arm)
   H+ + indol-3-ylacetaldehyde + NADH => pmet_r_0187  (mitochondrion)
   Genes: ADH4 or ADH3

1152. alpha 1,2-mannosyltransferase (arm)
   beta-D-mannosyldiacetylchitobiosyldiphosphodolichol + GDP-alpha-D-mannose => pmet_r_0192  (Golgi)
   Genes: KTR4 or KTR3 or KRE2 or YUR1 or KTR2 or KTR5 or KTR1 or KTR6

1153. alpha,alpha-trehalase (arm)
   H2O + trehalose => pmet_r_0193  (vacuole)
   Genes: ATH1 or NTH2

1154. alpha-glucosidase (arm)
   H2O + maltose => pmet_r_0198  (cytoplasm)
   Genes: MAL32 or IMA1 or MAL12 or IMA3 or IMA5 or IMA4

1155. alpha-glucosidase (No1)
   pmet_r_0198 + 2.17354e-07 prot_P38158 => 2 D-glucose  (cytoplasm)
   Genes: MAL32

1156. alpha-glucosidase (No2)
   pmet_r_0198 + 2.17354e-07 prot_P53051 => 2 D-glucose  (cytoplasm)
   Genes: IMA1

1157. alpha-glucosidase (No3)
   pmet_r_0198 + 2.17354e-07 prot_P53341 => 2 D-glucose  (cytoplasm)
   Genes: MAL12

1158. alpha-glucosidase (No4)
   pmet_r_0198 + 2.17354e-07 prot_P0CW40 => 2 D-glucose  (cytoplasm)
   Genes: IMA3

1159. alpha-glucosidase (No5)
   pmet_r_0198 + 2.17354e-07 prot_P40884 => 2 D-glucose  (cytoplasm)
   Genes: IMA5

1160. alpha-glucosidase (No6)
   pmet_r_0198 + 2.17354e-07 prot_P0CW41 => 2 D-glucose  (cytoplasm)
   Genes: IMA4

1161. amidase (arm)
   4-guanidinobutanamide + H2O => pmet_r_0199  (cytoplasm)
   Genes: AMD2 or HER2

1162. amidase (No1)
   pmet_r_0199 + 3.8495e-08 prot_P22580 => 4-guanidinobutanoic acid + ammonium  (cytoplasm)
   Genes: AMD2

1163. amidase (No2)
   pmet_r_0199 + 2.354e-05 prot_Q03557 => 4-guanidinobutanoic acid + ammonium  (cytoplasm)
   Genes: HER2

1164. ATPase, cytosolic (arm)
   ATP + H2O => pmet_r_0227  (cytoplasm)
   Genes: (PMP1 and PMP2 and PMA1) or (PMP1 and PMP2 and PMA2) or YND1

1165. ceramide-1 synthase (24C) (arm)
   sphinganine + tetracosanoyl-CoA => pmet_r_0263  (endoplasmic reticulum)
   Genes: (LAG1 and LIP1) or (LAC1 and LIP1)

1166. ceramide-1 synthase (26C) (arm)
   hexacosanoyl-CoA + sphinganine => pmet_r_0264  (endoplasmic reticulum)
   Genes: (LAG1 and LIP1) or (LAC1 and LIP1)

1167. ceramide-2 synthase (24C) (arm)
   phytosphingosine + tetracosanoyl-CoA => pmet_r_0265  (endoplasmic reticulum)
   Genes: (LAG1 and LIP1) or (LAC1 and LIP1)

1168. ceramide-2 synthase (26C) (arm)
   hexacosanoyl-CoA + phytosphingosine => pmet_r_0266  (endoplasmic reticulum)
   Genes: (LAG1 and LIP1) or (LAC1 and LIP1)

1169. cis-prenyltransferase step 01 (arm)
   farnesyl diphosphate + isopentenyl diphosphate => pmet_r_0281  (lipid particle)
   Genes: RER2 or SRT1

1170. cis-prenyltransferase step 02 (arm)
   geranylgeranyl diphosphate + isopentenyl diphosphate => pmet_r_0282  (lipid particle)
   Genes: RER2 or SRT1

1171. cis-prenyltransferase step 03 (arm)
   isopentenyl diphosphate + pentaprenyl diphosphate => pmet_r_0283  (lipid particle)
   Genes: RER2 or SRT1

1172. cis-prenyltransferase step 04 (arm)
   hexaprenyl diphosphate + isopentenyl diphosphate => pmet_r_0284  (lipid particle)
   Genes: RER2 or SRT1

1173. cis-prenyltransferase step 05 (arm)
   heptaprenyl diphosphate + isopentenyl diphosphate => pmet_r_0285  (lipid particle)
   Genes: RER2 or SRT1

1174. cis-prenyltransferase step 06 (arm)
   isopentenyl diphosphate + octaprenyl diphosphate => pmet_r_0286  (lipid particle)
   Genes: RER2 or SRT1

1175. cis-prenyltransferase step 07 (arm)
   isopentenyl diphosphate + nonaprenyl diphosphate => pmet_r_0287  (lipid particle)
   Genes: RER2 or SRT1

1176. cis-prenyltransferase step 08 (arm)
   decaprenyl diphosphate + isopentenyl diphosphate => pmet_r_0288  (lipid particle)
   Genes: RER2 or SRT1

1177. cis-prenyltransferase step 09 (arm)
   isopentenyl diphosphate + undecaprenyl diphosphate => pmet_r_0289  (lipid particle)
   Genes: RER2 or SRT1

1178. cis-prenyltransferase step 10 (arm)
   dodecaprenyl diphosphate + isopentenyl diphosphate => pmet_r_0290  (lipid particle)
   Genes: RER2 or SRT1

1179. cis-prenyltransferase step 11 (arm)
   isopentenyl diphosphate + tridecaprenyl diphosphate => pmet_r_0291  (lipid particle)
   Genes: RER2 or SRT1

1180. cis-prenyltransferase step 12 (arm)
   isopentenyl diphosphate + tetradecaprenyl diphosphate => pmet_r_0292  (lipid particle)
   Genes: RER2 or SRT1

1181. cis-prenyltransferase step 13 (arm)
   isopentenyl diphosphate + pentadecaprenyl diphosphate => pmet_r_0293  (lipid particle)
   Genes: RER2 or SRT1

1182. cis-prenyltransferase step 14 (arm)
   hexadecaprenyl diphosphate + isopentenyl diphosphate => pmet_r_0294  (lipid particle)
   Genes: RER2 or SRT1

1183. cis-prenyltransferase step 15 (arm)
   heptadecaprenyl diphosphate + isopentenyl diphosphate => pmet_r_0295  (lipid particle)
   Genes: RER2 or SRT1

1184. cis-prenyltransferase step 16 (arm)
   isopentenyl diphosphate + octadecaprenyl diphosphate => pmet_r_0296  (lipid particle)
   Genes: RER2 or SRT1

1185. cis-prenyltransferase step 17 (arm)
   isopentenyl diphosphate + nonadecaprenyl diphosphate => pmet_r_0297  (lipid particle)
   Genes: RER2 or SRT1

1186. cis-prenyltransferase step 18 (arm)
   icosaprenyl diphosphate + isopentenyl diphosphate => pmet_r_0298  (lipid particle)
   Genes: RER2 or SRT1

1187. cis-prenyltransferase step 19 (arm)
   henicosaprenyl diphosphate + isopentenyl diphosphate => pmet_r_0299  (lipid particle)
   Genes: RER2 or SRT1

1188. D-sorbitol dehydrogenase (D-fructose producing) (arm)
   D-glucitol + NAD => pmet_r_0323  (cytoplasm)
   Genes: SOR2 or SOR1

1189. D-sorbitol dehydrogenase (D-fructose producing) (No1)
   pmet_r_0323 + 1.7253e-06 prot_Q07786 => D-fructose + H+ + NADH  (cytoplasm)
   Genes: SOR2

1190. D-sorbitol dehydrogenase (D-fructose producing) (No2)
   pmet_r_0323 + 1.7253e-06 prot_P35497 => D-fructose + H+ + NADH  (cytoplasm)
   Genes: SOR1

1191. dolichyl-phosphate-mannose--protein mannosyltransferase (arm)
   dolichyl D-mannosyl phosphate => pmet_r_0362  (endoplasmic reticulum)
   Genes: (PMT2 and PMT1) or PMT5 or PMT4 or PMT3

1192. ethanolamine kinase (arm)
   ATP + ethanolamine => pmet_r_0368  (cytoplasm)
   Genes: EKI1 or CKI1

1193. ethanolamine kinase (No1)
   pmet_r_0368 + 2.1533e-05 prot_Q03764 => ADP + H+ + O-phosphoethanolamine  (cytoplasm)
   Genes: EKI1

1194. ethanolamine kinase (No2)
   5.1071e-06 prot_P20485 + pmet_r_0368 => ADP + H+ + O-phosphoethanolamine  (cytoplasm)
   Genes: CKI1

1195. exo-1,3-beta-glucan glucohydrase (arm)
   (1->3)-beta-D-glucan + H2O => pmet_r_0370  (extracellular)
   Genes: EXG2 or BGL2 or EXG1 or DSE4 or SPR1

1196. GPI-anchor assembly, step 9 (arm)
   6-O-{alpha-D-mannosyl-(1->2)-alpha-D-mannosyl-(1->6)-2-O-[(2-aminoethyl)phosphoryl]-alpha-D-mannosyl-(1->4)-alpha-D-glucosaminyl}-O-acyl-1-phosphatidyl-1D-myo-inositol + phosphatidylethanolamine backbone => pmet_r_0523  (endoplasmic reticulum)
   Genes: GPI11 or GPI13

1197. heme O monooxygenase (arm)
   heme o + NADH + oxygen => pmet_r_0530  (mitochondrion)
   Genes: COX15 or (ARH1 and YAH1)

1198. hexokinase (D-mannose:ATP) (arm)
   ATP + D-mannose => pmet_r_0535  (cytoplasm)
   Genes: YLR446W or HXK1 or HXK2

1199. hexokinase (D-mannose:ATP) (No1)
   4.4587e-06 prot_Q06204 + pmet_r_0535 => ADP + D-mannose 6-phosphate + H+  (cytoplasm)
   Genes: YLR446W

1200. hexokinase (D-mannose:ATP) (No2)
   1.0138e-06 prot_P04806 + pmet_r_0535 => ADP + D-mannose 6-phosphate + H+  (cytoplasm)
   Genes: HXK1

1201. hexokinase (D-mannose:ATP) (No3)
   2.1924e-06 prot_P04807 + pmet_r_0535 => ADP + D-mannose 6-phosphate + H+  (cytoplasm)
   Genes: HXK2

1202. homoacontinate hydratase (arm)
   but-1-ene-1,2,4-tricarboxylic acid + H2O => pmet_r_0542  (mitochondrion)
   Genes: ACO2 or LYS4

1203. hydrogen peroxide reductase (thioredoxin) (arm)
   hydrogen peroxide + TRX1 => pmet_r_0552  (peroxisome)
   Genes: (TRX2 and AHP1) or (TRX1 and AHP1)

1204. L-asparaginase (arm)
   H2O + L-asparagine => pmet_r_0680  (extracellular)
   Genes: ASP3-1 or ASP3-2 or ASP3-3 or ASP3-4

1205. MIPC synthase (arm)
   GDP-alpha-D-mannose + inositol-P-ceramide A (C24) => pmet_r_0747  (Golgi)
   Genes: (CSG2 and CSH1) or (CSG2 and SUR1)

1206. MIPC synthase (arm)
   GDP-alpha-D-mannose + inositol-P-ceramide A (C26) => pmet_r_0748  (Golgi)
   Genes: (CSG2 and CSH1) or (CSG2 and SUR1)

1207. MIPC synthase (arm)
   GDP-alpha-D-mannose + inositol-P-ceramide B' (C24) => pmet_r_0749  (Golgi)
   Genes: (CSG2 and CSH1) or (CSG2 and SUR1)

1208. MIPC synthase (arm)
   GDP-alpha-D-mannose + inositol-P-ceramide B' (C26) => pmet_r_0750  (Golgi)
   Genes: (CSG2 and CSH1) or (CSG2 and SUR1)

1209. MIPC synthase (arm)
   GDP-alpha-D-mannose + inositol-P-ceramide B (C24) => pmet_r_0751  (Golgi)
   Genes: (CSG2 and CSH1) or (CSG2 and SUR1)

1210. MIPC synthase (arm)
   GDP-alpha-D-mannose + inositol-P-ceramide B (C26) => pmet_r_0752  (Golgi)
   Genes: (CSG2 and CSH1) or (CSG2 and SUR1)

1211. MIPC synthase (arm)
   GDP-alpha-D-mannose + inositol-P-ceramide C (C24) => pmet_r_0753  (Golgi)
   Genes: (CSG2 and CSH1) or (CSG2 and SUR1)

1212. MIPC synthase (arm)
   GDP-alpha-D-mannose + inositol-P-ceramide C (C26) => pmet_r_0754  (Golgi)
   Genes: (CSG2 and CSH1) or (CSG2 and SUR1)

1213. MIPC synthase (arm)
   GDP-alpha-D-mannose + inositol-P-ceramide D (C24) => pmet_r_0755  (Golgi)
   Genes: (CSG2 and CSH1) or (CSG2 and SUR1)

1214. MIPC synthase (arm)
   GDP-alpha-D-mannose + inositol-P-ceramide D (C26) => pmet_r_0756  (Golgi)
   Genes: (CSG2 and CSH1) or (CSG2 and SUR1)

1215. NAD kinase (arm)
   ATP + NAD => pmet_r_0765  (cytoplasm)
   Genes: YEF1 or UTR1

1216. NAD kinase (No1)
   pmet_r_0765 + 0.00033069 prot_P32622 => ADP + H+ + NADP(+)  (cytoplasm)
   Genes: YEF1

1217. NAD kinase (No2)
   pmet_r_0765 + 0.00010365 prot_P21373 => ADP + H+ + NADP(+)  (cytoplasm)
   Genes: UTR1

1218. NAD kinase (arm)
   ATP + NAD => pmet_r_0766  (mitochondrion)
   Genes: YEF1 or UTR1 or POS5

1219. NAD nucleosidase nuclear (arm)
   H2O + NAD => pmet_r_0767  (nucleus)
   Genes: SIR2 or HST4 or HST1 or HST3 or HST2

1220. NADH kinase (arm)
   ATP + NADH => pmet_r_0771  (cytoplasm)
   Genes: YEF1 or UTR1

1221. NADH kinase (No1)
   1.7253e-05 prot_P32622 + pmet_r_0771 => ADP + H+ + NADPH  (cytoplasm)
   Genes: YEF1

1222. NADH kinase (No2)
   0.00010365 prot_P21373 + pmet_r_0771 => ADP + H+ + NADPH  (cytoplasm)
   Genes: UTR1